Biotin metabolism in Yersinia enterocolitica subsp. enterocolitica 8081
Subsystem of KBase model GCF_000009345.1, a genome-scale metabolic model of Yersinia enterocolitica subsp. enterocolitica 8081. It holds 4 reactions and 5 genes.
The model file names no subsystems; reactions are grouped by the subsystem or pathway that their identifiers have in BiGG, VMH, KEGG or MetaCyc, so a group may be only a fragment of its pathway.

1. Biotin sulfoxide reductase
   NADPH + H+ + d-biotin d-sulfoxide <-> H2O + NADP + BIOT  (cytosol)
   Genes: YE3330

2. 6-Carboxyhexanoyl-CoA:L-alanine C-carboxyhexanoyltransferase (decarboxylating), EC 2.3.1.47
   L-Alanine + H+ + Pimeloyl-CoA -> CoA + CO2 + 8-Amino-7-oxononanoate  (cytosol)
   Genes: YE2906
   KEGG R03210

3. S-Adenosyl-L-methionine:8-amino-7-oxononanoate aminotransferase, EC 2.6.1.62
   S-Adenosyl-L-methionine + 8-Amino-7-oxononanoate <-> 7-8-Diaminononanoate + S-Adenosyl-4-methylthio-2-oxobutanoate  (cytosol)
   Genes: YE2908
   KEGG R03231

4. 7,8-Diaminononanoate:carbon-dioxide cyclo-ligase, EC 6.3.3.3
   ATP + CO2 + 7-8-Diaminononanoate -> ADP + Phosphate + 3 H+ + Dethiobiotin  (cytosol)
   Genes: YE2904 and YE2024
   KEGG R03182